Organism: Drosophila melanogaster
Category: Metabolic

## Summary
A triglyceride (TG, triacylglycerol, TAG, or triacylglyceride) is an ester derived from glycerol and three fatty acids. Triglycerides are the main constituents of body fat in humans and other animals, as well as vegetable fat (Wikipedia). De novo biosynthesis of triglycerides is also known as the phosphatidic acid pathway. All membrane-localized enzymes are coloured dark green in the image. First, dihydroxyacetone phosphate (or glycerone phosphate) from glycolysis is used by the cytoplasmic enzyme glycerol-3-phosphate dehydrogenase [NAD(+)] to synthesize sn-glycerol 3-phosphate. Second, the mitochondrial outer membrane enzyme glycerol-3-phosphate acyltransferase esterifies an acyl-group to the sn-1 position of sn-glycerol 3-phosphate to form 1-acyl-sn-glycerol 3-phosphate (lysophosphatidic acid or LPA). The next three steps are localized to the endoplasmic reticulum membrane. The enzyme 1-acyl-sn-glycerol-3-phosphate acyltransferase converts LPA into phosphatidic acid (1,2-diacyl-sn-glycerol 3-phosphate) by esterifying an acyl-group to the sn-2 position of the glycerol backbone. Next, phosphatidate phosphatase catalyzes the conversion of phosphatidic acid into diacylglycerol. Last, the enzyme diacylglycerol O-acyltransferase synthesizes triacylglycerol from diacylglycerol and a fatty acyl-CoA.

## Reactions
1. NADH + Dihydroxyacetone phosphate + Hydrogen Ion => NAD + Glycerol 3-phosphate; catalyst: Glycerol-3-phosphate dehydrogenase [NAD(+)], cytoplasmic (Gpdh)
2. Palmityl-CoA + Glycerol 3-phosphate => Coenzyme A + LPA(16:0/0:0); catalyst: BcDNA.GH07066 (mino)
3. Transport: LPA(16:0/0:0) [Mitochondrial Outer Membrane] => LPA(16:0/0:0) [Endoplasmic Reticulum Membrane]
4. Palmityl-CoA + LPA(16:0/0:0) => Coenzyme A + PA(16:0/16:0); catalyst: 1-acyl-sn-glycerol-3-phosphate acyltransferase (Agpat1)
5. Water + PA(16:0/16:0) => DG(16:0/16:0/0:0) + Phosphate; catalyst: Phosphatidate phosphatase (wun)
6. Eicosanoyl-CoA + DG(16:0/16:0/0:0) => Coenzyme A + TG(16:0/16:0/20:0); catalyst: O-acyltransferase (CG8112)

## Linked pathways
Glycolysis via Dihydroxyacetone phosphate

## Proteins
Putative phosphatidate phosphatase (wun, Q9V576); BcDNA.GH07066 (mino, Q9Y137); O-acyltransferase (CG8112, Q8MYW9); 1-acyl-sn-glycerol-3-phosphate acyltransferase (Agpat1, Q9VYJ4); Glycerol-3-phosphate dehydrogenase [NAD(+)], cytoplasmic (Gpdh, Q9VML0)

## Metabolites
Coenzyme A; DG(16:0/16:0/0:0); Dihydroxyacetone phosphate; Eicosanoyl-CoA; Glycerol 3-phosphate; Hydrogen Ion; LPA(16:0/0:0); NAD; NADH; PA(16:0/16:0); Palmityl-CoA; Phosphate; TG(16:0/16:0/20:0); Water

Pathway: De Novo Triacylglycerol Biosynthesis TG(16:0/16:0/20:0) (SMP0095949, PW096972)